AGORA2 Enterococcus saccharolyticus ATCC 43076, a genome-scale metabolic model of Enterococcus saccharolyticus ATCC 43076: subsystems with one or two reactions

1. 4-oxalocrotonate tautomerase, EC 5.3.2.6
   2-Hydroxymuconate <=> 4-Oxalocrotonate  (cytosol)
   Genes: I572_RS09445 or WP_016175323.1
2. 4-carboxymuconolactone decarboxylase, EC 4.1.1.44
   2-Carboxy-2,5-dihydro-5-oxofuran-2-acetate + H+ => 5-Oxo-4,5-dihydrofuran-2-acetate + CO2  (cytosol)
   Genes: I572_RS06340
Subsystem: Benzoate degradation

1. 4-Nitrophenyl phosphate phosphohydrolase, EC 3.1.3.1, 3.1.3.2, 3.1.3.41
   4-nitrophenyl phosphate(2-) + H2O => H+ + phosphate + 4-Hydroxynitrobenzene, p-Nitrophenol  (cytosol)
   Genes: WP_016176340.1 or I572_RS00265
2. Acylamide aminohydrolase, EC 3.5.1.4
   Benzamide + H2O => benzoate + Ammonium  (cytosol)
   Genes: I572_RS11055 or I572_RS12935
Subsystem: Aminobenzoate degradation

1. acetoin dehydrogenase complex, EC 2.3.1.190
   (R)-Acetoin + CoA + NAD+ <=> Acetaldehyde + Acetyl-CoA + H+ + NADH  (cytosol)
   Genes: I572_RS11065 and unknown gene and I572_RS11060 and unknown gene
Subsystem: Butanoate metabolism

1. O-Acetyl-L-serine acetate-lyase (adding N6-substituted adenine)
   O-Acetyl-L-serine + trans-Zeatin <=> Acetate + H+ + Lupinate  (cytosol)
   Genes: WP_016175841.1
Subsystem: Zeatin biosynthesis

1. biuret amidohydrolase
   Biuret + H2O <=> Allophanate + Ammonium  (cytosol)
   Genes: WP_016176132.1 or WP_016174083.1 or I572_RS03255 or I572_RS01310
2. Biuret amidohydrolase
   Biuret + H2O + H+ <=> CO2 + Ammonium + Urea  (cytosol)
   Genes: WP_016174083.1 or I572_RS03255 or WP_016176132.1 or I572_RS01310
Subsystem: Atrazine degradation

1. (3S)-citryl-CoA oxaloacetate-lyase (acetyl-CoA-forming)
   (3S)-Citryl-CoA <=> Acetyl-CoA + H+ + Oxaloacetate  (cytosol)
   Genes: WP_016174742.1
2. methyloxaloacetate carboxy-lyase (2-oxobutanoate-forming)
   2-Oxobutanoate + CO2 <=> H+ + Methyloxaloacetate  (cytosol)
   Genes: WP_016174055.1 or I572_RS03110
Subsystem: C5-branched dibasic acid metabolism

1. 4-Carboxymethyl-4-methylbut-2-en-1,4-olide methylmutase
   4-Methylmuconolactone <=> 3-Methylmuconolactone  (cytosol)
   Genes: WP_016174824.1
Subsystem: Toluene degradation

1. Coproporphyrinogen Oxidase (O2 Required), EC 1.3.3.3
   Coproporphyrinogen III + 2 H+ + O2 => 2 CO2 + 2 H2O + Protoporphyrinogen IX  (cytosol)
   Genes: I572_RS09345
2. Ferrochelatase, Cytosol
   Fe2+ + Protoporphyrin => 2 H+ + Protoheme  (cytosol)
   Genes: I572_RS08040 or I572_RS01580
Subsystem: Heme synthesis

1. 2,3-Dimethylmalate pyruvate-lyase
   2,3-Dimethylmalate <=> Propionate + Pyruvate  (cytosol)
   Genes: WP_016175108.1
Subsystem: Nicotine degradation

1. galactarate dehydratase, EC 4.2.1.42
   D-Galactarate => 5-Dehydro-4-deoxy-D-glucarate + H2O  (cytosol)
   Genes: WP_016174310.1 or I572_RS04405
2. L-Gulono-1,4-lactone lactonohydrolase
   L-gulono-1,4-lactone + H2O <=> L-gulonate + H+  (cytosol)
   Genes: WP_016176199.1
Subsystem: Ascorbate and aldarate metabolism

1. geranyl-diphosphate diphosphate-lyase [(3R)-linalool-forming]
   Geranyl diphosphate + H2O <=> (3R)-Linalool + Diphosphate  (cytosol)
   Genes: I572_RS00905 or WP_016176216.1
2. geranial:NAD+ oxidoreductase
   H2O + NAD+ + trans-Citral <=> Geranic acid + 2 H+ + NADH  (cytosol)
   Genes: WP_016175870.1 or I572_RS12285
Subsystem: Geraniol degradation

1. Glutamyl-tRNA synthetase, EC 6.1.1.17
   ATP + L-glutamate + tRNA (Glu) => AMP + L-Glutamyl-tRNA(Glu) + Diphosphate  (cytosol)
   Genes: I572_RS01600
Subsystem: tRNA Charging

1. Glutathione Peroxidase, EC 1.11.1.9
   5(S)-HPETE(1-) + 2 Reduced glutathione => 5(S)-HETE + Oxidized glutathione + H2O  (cytosol)
   Genes: WP_016174884.1 or WP_016174637.1
Subsystem: Arachidonic acid metabolism

1. Propanoyl Coenzyme A C-Acyltransferase cytosolic
   3a,7a-Dihydroxy-5b-24-oxocholestanoyl-CoA + CoA => chenodeoxycholoyl coenzyme a + Propanoyl-CoA  (cytosol)
   Genes: I572_RS12510
2. Alcohol Dehydrogenase Bile Acid Biosynthesis
   NAD+ + 5beta-cholestane-3alpha,7alpha,26-triol <=> H+ + NADH + 3alpha,7alpha-dihydroxy-5beta-cholestan-26-al  (cytosol)
   Genes: I572_RS01210 or I572_RS10485 or I572_RS08835 or I572_RS05200 or I572_RS03040
Subsystem: Bile acid synthesis

1. isochorismatase, EC 3.3.2.1
   H2O + Isochorismate => 2,3-Dihydro-2,3-dihydroxybenzoate + Pyruvate  (cytosol)
   Genes: I572_RS06450 or WP_016174159.1
Subsystem: Biosynthesis of siderophore group nonribosomal peptides

1. 3-deoxy-manno-octulosonate cytidylyltransferase, EC 2.7.7.38
   CTP + 3-Deoxy-D-manno-2-octulosonate => CMP-3-deoxy-D-manno-octulosonate + Diphosphate  (cytosol)
   Genes: WP_016175434.1 or I572_RS10000
Subsystem: Lipopolysaccharide biosynthesis

1. [Protein]-L-serine epimerase
   Protein serine <=> [Protein]-D-serine  (cytosol)
   Genes: I572_RS09125 or WP_016175256.1
2. ATP:protein-L-histidine N(pi)-phosphotransferase
   ATP + Protein histidine => ADP + H+ + Protein N-pros-phosphohistidine  (cytosol)
   Genes: I572_RS12810 or WP_016175978.1
Subsystem: Histone phosphorylation

1. cis-2-Methyl-5-isopropylhexa-2,5-dienal dehydrogenase
   cis-2-Methyl-5-isopropylhexa-2,5-dienal + H2O + NAD+ <=> cis-2-Methyl-5-isopropylhexa-2,5-dienoic acid + 2 H+ + NADH  (cytosol)
   Genes: I572_RS12285 or WP_016175870.1
2. trans-2-Methyl-5-isopropylhexa-2,5-dienal dehydrogenase
   H2O + NAD+ + trans-2-Methyl-5-isopropylhexa-2,5-dienal <=> 2 H+ + NADH + trans-2-Methyl-5-isopropylhexa-2,5-dienoic acid  (cytosol)
   Genes: I572_RS12285 or WP_016175870.1
Subsystem: Limonene and pinene degradation

1. (Z)-phenylacetaldehyde-oxime hydro-lyase
   (Z)-Phenylacetaldehyde oxime <=> Benzyl cyanide + H2O  (cytosol)
   Genes: WP_016174020.1 or I572_RS02940
Subsystem: Cyanoamino acid metabolism

1. Inorganic Diphosphatase, EC 3.6.1.1
   H2O + Diphosphate => H+ + 2 phosphate  (cytosol)
   Genes: WP_016174792.1 or I572_RS06835
Subsystem: Oxidative phosphorylation

1. Phosphonoacetate phosphonohydrolase
   H2O + Phosphonoacetate <=> Acetate + phosphate  (cytosol)
   Genes: WP_016175824.1
Subsystem: Phosphonate and phosphinate metabolism

1. RE1944, EC 2.3.1.65
   ATP + Lipoate <=> lipoyl-AMP(1-) + Diphosphate  (cytosol)
   Genes: I572_RS11540 or I572_RS04450
Subsystem: Lipoate metabolism

1. (R)-reticuline:NADP+ oxidoreductase
   1,2-Dehydroreticulinium + NADPH <=> NADP+ + (R)-Reticuline  (cytosol)
   Genes: WP_016174478.1
Subsystem: Isoquinoline alkaloid biosynthesis

1. Sedoheptulose 1,7-bisphosphate 1-phosphohydrolase
   H2O + Sedoheptulose 1,7-bisphosphate => phosphate + Sedoheptulose 7-phosphate  (cytosol)
   Genes: I572_RS04105
Subsystem: Carbon fixation in photosynthetic organisms

1. Se-Adenosylselenohomocysteine Hydrolase, EC 3.3.1.1
   H2O + Se-Adenosylselenohomocysteine => Adenosine + Selenohomocysteine  (cytosol)
   Genes: WP_016174159.1 or I572_RS06450
2. selenocysteine synthase, EC 2.9.1.1
   Selenophosphate + L-Seryl-tRNA(Sec) => H+ + phosphate + L-Selenocysteinyl-tRNA(Sec)  (cytosol)
   Genes: I572_RS05740
Subsystem: Selenoamino acid metabolism

1. Steryl-Sulfatase, EC 3.1.6.2
   3beta-hydroxyandrost-5-en-17-one 3-sulfate(1-) + H2O => 3beta-hydroxyandrost-5-en-17-one + H+ + sulfate  (cytosol)
   Genes: I572_RS01095
Subsystem: Steroid metabolism

1. D-threo-2,4-diaminopentanoate:NAD+ oxidoreductase (deaminating)
   2,4-Diaminopentanoate + H2O + NAD+ <=> 2-Amino-4-oxopentanoate + H+ + NADH + Ammonium  (cytosol)
   Genes: WP_016175513.1
2. D-threo-2,4-diaminopentanoate:NADP+ oxidoreductase(phosphorylating)
   2,4-Diaminopentanoate + H2O + NADP+ <=> 2-Amino-4-oxopentanoate + H+ + NADPH + Ammonium  (cytosol)
   Genes: WP_016175513.1
Subsystem: D-Arginine and D-ornithine metabolism

1. ATP:Pantothenate 4-Phosphotransferase, EC 2.7.1.33
   N-[(R)-pantothenoyl]-L-cysteinate + ATP <=> N-((R)-4-Phosphopantothenoyl)-L-cysteine + ADP + H+  (cytosol)
   Genes: I572_RS00325
Subsystem: CoA catabolism